Urea cycle in Escherichia coli KTE178
Subsystem of AGORA2 Escherichia coli KTE178, a genome-scale metabolic model of Escherichia coli KTE178, version 2.01. It holds 7 reactions and 10 genes.

- Acetyl-CoA + L-glutamate => N-acetyl-L-glutamate(2-) + Coenzyme A + proton in the cytosol. N-acetylglutamate synthase (EC 2.3.1.1), encoded by 1181726.3.3701_1.peg. MetaNetX MNXR30582.
- N(2)-acetyl-L-ornithine + Water <=> Acetate + Ornithine in the cytosol. Acetylornithine deacetylase, reversible (EC 3.5.1.14, 3.5.1.16), encoded by 1181726.3.2515_10.peg or 1181726.3.3505_14.peg or 1181726.3.4356_8.peg. MetaNetX MNXR30607.
- Carbamoyl phosphate + Ornithine <=> L-citrulline + proton + hydrogenphosphate in the cytosol. ornithine carbamoyltransferase (EC 2.1.3.3), encoded by 1181726.3.322_21.peg or 1181726.3.327_21.peg. MetaNetX MNXR51003.
- proton + Ornithine => Carbon dioxide + Putrescine in the cytosol. Ornithine Decarboxylase (EC 4.1.1.17), encoded by A137_RS18660 or A137_RS06455. Rhea 22967; KEGG R00670; MetaNetX MNXR102209.
- S-Adenosylmethioninamine + Putrescine => 5-Methylthioadenosine + proton + Spermidine in the cytosol. Spermidine Synthase (EC 2.5.1.16), encoded by A137_RS21330. KEGG R01920; MetaNetX MNXR95860.
- 2-acetamido-5-oxopentanoate + Nicotinamide adenine dinucleotide phosphate + hydrogenphosphate <=> N-acetyl-L-gamma-glutamyl phosphate(3-) + proton + Nicotinamide adenine dinucleotide phosphate - reduced in the cytosol. N-acetyl-g-glutamyl-phosphate reductase (EC 1.2.1.38), encoded by 1181726.3.4998_5.peg. MetaNetX MNXR571.
- L-Glutamate 5-semialdehyde => 1-Pyrroline-5-carboxylate + Water + proton in the cytosol. L-Glutamate 5-Semialdehyde Dehydratase (Spontaneous), no gene assigned. Rhea 28237; KEGG R03314; MetaNetX MNXR99897.